A KEGG organism pathway
Organism: Actinomyces slackii (Prokaryotes > Bacteria > Actinomycetota > Actinomyces) (part 2 of 5)
The steps and any description are KEGG's general ones. This genome's genes are matched to them by orthology.

Reaction sequence 13
3. alpha-D-Glucosamine 1-phosphate <=> N-Acetyl-alpha-D-glucosamine 1-phosphate. Acetyl-CoA + alpha-D-Glucosamine 1-phosphate <=> CoA + N-Acetyl-alpha-D-glucosamine 1-phosphate (R05332, EC 2.3.1.157). Catalysed by bifunctional UDP-N-acetylglucosamine pyrophosphorylase / glucosamine-1-phosphate N-acetyltransferase: glmU (NCTC11923_00144).
4. N-Acetyl-alpha-D-glucosamine 1-phosphate <=> UDP-N-acetyl-alpha-D-glucosamine. UTP + N-Acetyl-alpha-D-glucosamine 1-phosphate <=> Diphosphate + UDP-N-acetyl-alpha-D-glucosamine (R00416, EC 2.7.7.23). Catalysed by bifunctional UDP-N-acetylglucosamine pyrophosphorylase / glucosamine-1-phosphate N-acetyltransferase: glmU.
5. UDP-N-acetyl-alpha-D-glucosamine <=> UDP-N-acetyl-3-(1-carboxyvinyl)-D-glucosamine. Phosphoenolpyruvate + UDP-N-acetyl-alpha-D-glucosamine <=> UDP-N-acetyl-3-(1-carboxyvinyl)-D-glucosamine + Orthophosphate (R00660, EC 2.5.1.7). Catalysed by UDP-N-acetylglucosamine 1-carboxyvinyltransferase: murA1 (NCTC11923_01547).
6. UDP-N-acetyl-3-(1-carboxyvinyl)-D-glucosamine <=> UDP-N-acetylmuramate. UDP-N-acetylmuramate + NAD+ <=> UDP-N-acetyl-3-(1-carboxyvinyl)-D-glucosamine + NADH + H+ (R03191, EC 1.3.1.98). Catalysed by UDP-N-acetylmuramate dehydrogenase: murB (NCTC11923_00008). Alternatively: UDP-N-acetylmuramate + NADP+ <=> UDP-N-acetyl-3-(1-carboxyvinyl)-D-glucosamine + NADPH + H+ (R03192, EC 1.3.1.98). Catalysed by UDP-N-acetylmuramate dehydrogenase: murB.

Reaction sequence 14 (genes listed for only part of it)
1. Phosphoenolpyruvate + D-Erythrose 4-phosphate <=> 2-Dehydro-3-deoxy-D-arabino-heptonate 7-phosphate. Phosphoenolpyruvate + D-Erythrose 4-phosphate + H2O <=> 2-Dehydro-3-deoxy-D-arabino-heptonate 7-phosphate + Orthophosphate (R01826, EC 2.5.1.54). Catalysed by 3-deoxy-7-phosphoheptulonate synthase: aroH_1 (NCTC11923_01703), aroH_2 (NCTC11923_02449).
2. 2-Dehydro-3-deoxy-D-arabino-heptonate 7-phosphate <=> 3-Dehydroquinate. 2-Dehydro-3-deoxy-D-arabino-heptonate 7-phosphate <=> 3-Dehydroquinate + Orthophosphate (R03083, EC 4.2.3.4). Catalysed by shikimate kinase / 3-dehydroquinate synthase: aroB (NCTC11923_01974).
3. 3-Dehydroquinate <=> 3-Dehydroshikimate. 3-Dehydroquinate <=> 3-Dehydroshikimate + H2O (R03084, EC 4.2.1.10). Catalysed by 3-dehydroquinate dehydratase I: aroD (NCTC11923_00124).
4. 3-Dehydroshikimate <=> Shikimate. Reaction R02413. No gene is listed for this step.
5. Shikimate <=> Shikimate 3-phosphate. ATP + Shikimate <=> ADP + Shikimate 3-phosphate (R02412, EC 2.7.1.71). Catalysed by shikimate kinase: NCTC11923_01973; shikimate kinase / 3-dehydroquinate synthase: aroB.
6. Shikimate 3-phosphate <=> 5-O-(1-Carboxyvinyl)-3-phosphoshikimate. Phosphoenolpyruvate + Shikimate 3-phosphate <=> Orthophosphate + 5-O-(1-Carboxyvinyl)-3-phosphoshikimate (R03460, EC 2.5.1.19). Catalysed by 3-phosphoshikimate 1-carboxyvinyltransferase: aroA (NCTC11923_02468).
7. 5-O-(1-Carboxyvinyl)-3-phosphoshikimate <=> Chorismate. 5-O-(1-Carboxyvinyl)-3-phosphoshikimate <=> Chorismate + Orthophosphate (R01714, EC 4.2.3.5). Catalysed by chorismate synthase: aroC (NCTC11923_01975).

Reaction sequence 15
1. Chorismate <=> Anthranilate. Chorismate + Ammonia <=> Anthranilate + Pyruvate + H2O (R00985, EC 4.1.3.27). Catalysed by anthranilate synthase component I: trpE (NCTC11923_01639); anthranilate synthase component II: trpG (NCTC11923_01638). Alternatively: Chorismate + L-Glutamine <=> Anthranilate + Pyruvate + L-Glutamate (R00986, EC 4.1.3.27). Catalysed by anthranilate synthase component I: trpE; anthranilate synthase component II: trpG.
2. Anthranilate <=> N-(5-Phospho-D-ribosyl)anthranilate. N-(5-Phospho-D-ribosyl)anthranilate + Diphosphate <=> Anthranilate + 5-Phospho-alpha-D-ribose 1-diphosphate (R01073, EC 2.4.2.18). Catalysed by anthranilate phosphoribosyltransferase: trpD (NCTC11923_01637).
3. N-(5-Phospho-D-ribosyl)anthranilate <=> 1-(2-Carboxyphenylamino)-1-deoxy-D-ribulose 5-phosphate (R03509, EC 5.3.1.24). Catalysed by phosphoribosyl isomerase A: priA_2.
4. 1-(2-Carboxyphenylamino)-1-deoxy-D-ribulose 5-phosphate <=> Indoleglycerol phosphate. 1-(2-Carboxyphenylamino)-1-deoxy-D-ribulose 5-phosphate <=> Indoleglycerol phosphate + CO2 + H2O (R03508, EC 4.1.1.48). Catalysed by indole-3-glycerol phosphate synthase: trpC (NCTC11923_01775).
5. Indoleglycerol phosphate <=> L-Tryptophan. L-Serine + Indoleglycerol phosphate <=> L-Tryptophan + D-Glyceraldehyde 3-phosphate + H2O (R02722, EC 4.2.1.20). Catalysed by tryptophan synthase alpha chain: trpA (NCTC11923_01635); tryptophan synthase beta chain: trpB_1 (NCTC11923_01636); tryptophan synthase beta chain: trpB_2 (NCTC11923_02608).

Reaction sequence 16
1. L-Glutamate <=> N-Acetyl-L-glutamate. Acetyl-CoA + L-Glutamate <=> CoA + N-Acetyl-L-glutamate (R00259, EC 2.3.1.1). Catalysed by amino-acid N-acetyltransferase: argA (NCTC11923_02666); glutamate N-acetyltransferase / amino-acid N-acetyltransferase: argJ (NCTC11923_02143).
2. N-Acetyl-L-glutamate <=> N-Acetyl-L-glutamate 5-phosphate. ATP + N-Acetyl-L-glutamate <=> ADP + N-Acetyl-L-glutamate 5-phosphate (R02649, EC 2.7.2.8). Catalysed by acetylglutamate kinase: argB (NCTC11923_02142).
3. N-Acetyl-L-glutamate 5-phosphate <=> N-Acetyl-L-glutamate 5-semialdehyde. N-Acetyl-L-glutamate 5-semialdehyde + Orthophosphate + NADP+ <=> N-Acetyl-L-glutamate 5-phosphate + NADPH + H+ (R03443, EC 1.2.1.38). Catalysed by N-acetyl-gamma-glutamyl-phosphate reductase: argC (NCTC11923_02144).
4. N-Acetyl-L-glutamate 5-semialdehyde <=> N-Acetylornithine. N-Acetylornithine + 2-Oxoglutarate <=> N-Acetyl-L-glutamate 5-semialdehyde + L-Glutamate (R02283, EC 2.6.1.11). Catalysed by acetylornithine/N-succinyldiaminopimelate aminotransferase: argD (NCTC11923_02141).
5. N-Acetylornithine <=> L-Ornithine. N-Acetylornithine + L-Glutamate <=> L-Ornithine + N-Acetyl-L-glutamate (R02282, EC 2.3.1.35). Catalysed by glutamate N-acetyltransferase / amino-acid N-acetyltransferase: argJ.

Reaction sequence 17
1. IMP <=> Xanthosine 5'-phosphate. IMP + NAD+ + H2O <=> Xanthosine 5'-phosphate + NADH + H+ (R01130, EC 1.1.1.205). Catalysed by IMP dehydrogenase: guaB_2 (NCTC11923_01100), NCTC11923_01102.
2. Xanthosine 5'-phosphate <=> GMP. ATP + Xanthosine 5'-phosphate + Ammonia <=> AMP + Diphosphate + GMP (R01230, EC 6.3.5.2). Catalysed by GMP synthase (glutamine-hydrolysing): guaA_1 (NCTC11923_00471), guaA_2 (NCTC11923_00640), guaA_3 (NCTC11923_01141), guaA_4 (NCTC11923_01142). Alternatively: ATP + Xanthosine 5'-phosphate + L-Glutamine + H2O <=> AMP + Diphosphate + GMP + L-Glutamate (R01231, EC 6.3.5.2). Catalysed by GMP synthase (glutamine-hydrolysing): guaA_1, guaA_2, guaA_3, guaA_4.
3. GMP <=> GDP. ATP + GMP <=> ADP + GDP (R00332, EC 2.7.4.8). Catalysed by guanylate kinase: gmk (NCTC11923_01961).
4. GDP <=> GTP. ATP + GDP <=> ADP + GTP (R00330, EC 2.7.4.6). Catalysed by nucleoside-diphosphate kinase: ndkA.

Reaction sequence 18
1. UMP <=> UDP. ATP + UMP <=> ADP + UDP (R00158, EC 2.7.4.22). Catalysed by uridylate kinase: pyrH (NCTC11923_02270).
2. UDP <=> UTP. ATP + UDP <=> ADP + UTP (R00156, EC 2.7.4.6). Catalysed by nucleoside-diphosphate kinase: ndkA.
3. UTP <=> CTP. ATP + UTP + Ammonia <=> ADP + Orthophosphate + CTP (R00571, EC 6.3.4.2). Catalysed by CTP synthase: pyrG (NCTC11923_02115). Alternatively: ATP + UTP + L-Glutamine + H2O <=> ADP + Orthophosphate + CTP + L-Glutamate (R00573, EC 6.3.4.2). Catalysed by CTP synthase: pyrG.
4. CTP <=> CDP. ATP + CDP <=> ADP + CTP (R00570, EC 2.7.4.6). Catalysed by nucleoside-diphosphate kinase: ndkA.

Reaction sequence 19
1. 2-Oxoglutarate + Enzyme N6-(lipoyl)lysine => [Dihydrolipoyllysine-residue succinyltransferase] S-succinyldihydrolipoyllysine. 2-Oxoglutarate + Thiamin diphosphate <=> 3-Carboxy-1-hydroxypropyl-ThPP + CO2 (R00621, EC 1.2.4.2). Catalysed by multifunctional 2-oxoglutarate metabolism enzyme: kgd (NCTC11923_02436). Then: 3-Carboxy-1-hydroxypropyl-ThPP + Enzyme N6-(lipoyl)lysine <=> [Dihydrolipoyllysine-residue succinyltransferase] S-succinyldihydrolipoyllysine + Thiamin diphosphate (R03316, EC 1.2.4.2). Catalysed by multifunctional 2-oxoglutarate metabolism enzyme: kgd. Alternatively: 2-Oxoglutarate + Enzyme N6-(lipoyl)lysine <=> [Dihydrolipoyllysine-residue succinyltransferase] S-succinyldihydrolipoyllysine + CO2 (R01700, EC 1.2.4.2). Catalysed by multifunctional 2-oxoglutarate metabolism enzyme: kgd.
2. [Dihydrolipoyllysine-residue succinyltransferase] S-succinyldihydrolipoyllysine => Succinyl-CoA + Enzyme N6-(dihydrolipoyl)lysine. Succinyl-CoA + Enzyme N6-(dihydrolipoyl)lysine <=> CoA + [Dihydrolipoyllysine-residue succinyltransferase] S-succinyldihydrolipoyllysine (R02570, EC 2.3.1.61). Catalysed by multifunctional 2-oxoglutarate metabolism enzyme: kgd.
3. Enzyme N6-(dihydrolipoyl)lysine <=> Enzyme N6-(lipoyl)lysine. Enzyme N6-(dihydrolipoyl)lysine + NAD+ <=> Enzyme N6-(lipoyl)lysine + NADH + H+ (R07618, EC 1.8.1.4). Catalysed by dihydrolipoyl dehydrogenase: pdhD (NCTC11923_02039).
4. Succinyl-CoA <=> Succinate. ATP + Succinate + CoA <=> ADP + Orthophosphate + Succinyl-CoA (R00405, EC 6.2.1.5). Catalysed by succinyl-CoA synthetase alpha subunit: sucD (NCTC11923_01330); succinyl-CoA synthetase beta subunit: sucC (NCTC11923_01329).
5. Succinate <=> Fumarate. Quinone + Succinate <=> Hydroquinone + Fumarate (R02164, EC 1.3.5.1). Catalysed by succinate dehydrogenase flavoprotein subunit: frdA_1 (NCTC11923_01092), frdA_2 (NCTC11923_02654); succinate dehydrogenase iron-sulfur subunit: frdB_1 (NCTC11923_01093), frdB_2 (NCTC11923_02655).
6. Fumarate <=> (S)-Malate. (S)-Malate <=> Fumarate + H2O (R01082, EC 4.2.1.2). Catalysed by fumarate hydratase, class II: fumC-1 (NCTC11923_01271).
7. (S)-Malate <=> Oxaloacetate. (S)-Malate + NAD+ <=> Oxaloacetate + NADH + H+ (R00342, EC 1.1.1.37). Catalysed by malate dehydrogenase: mdh (NCTC11923_01341).

Reaction sequence 20
1. Pantothenate <=> D-4'-Phosphopantothenate. ATP + Pantothenate <=> ADP + D-4'-Phosphopantothenate (R03018, EC 2.7.1.33). Catalysed by type I pantothenate kinase: coaA_2 (NCTC11923_01081).
2. D-4'-Phosphopantothenate <=> (R)-4'-Phosphopantothenoyl-L-cysteine. CTP + D-4'-Phosphopantothenate + L-Cysteine <=> CMP + Diphosphate + (R)-4'-Phosphopantothenoyl-L-cysteine (R04231, EC 6.3.2.5). Catalysed by phosphopantothenoylcysteine decarboxylase / phosphopantothenate---cysteine ligase: coaBC (NCTC11923_01959).
3. (R)-4'-Phosphopantothenoyl-L-cysteine <=> Pantetheine 4'-phosphate. (R)-4'-Phosphopantothenoyl-L-cysteine <=> Pantetheine 4'-phosphate + CO2 (R03269, EC 4.1.1.36). Catalysed by phosphopantothenoylcysteine decarboxylase / phosphopantothenate---cysteine ligase: coaBC.
4. Pantetheine 4'-phosphate <=> Dephospho-CoA. ATP + Pantetheine 4'-phosphate <=> Diphosphate + Dephospho-CoA (R03035, EC 2.7.7.3). Catalysed by pantetheine-phosphate adenylyltransferase: coaD (NCTC11923_01565).
5. Dephospho-CoA <=> CoA. ATP + Dephospho-CoA <=> ADP + CoA (R00130, EC 2.7.1.24). Catalysed by dephospho-CoA kinase: coaE (NCTC11923_01787).

Reaction sequence 21
1. IMP <=> N6-(1,2-Dicarboxyethyl)-AMP. GTP + IMP + L-Aspartate <=> GDP + Orthophosphate + N6-(1,2-Dicarboxyethyl)-AMP (R01135, EC 6.3.4.4). Catalysed by adenylosuccinate synthase: purA (NCTC11923_00155).
2. N6-(1,2-Dicarboxyethyl)-AMP <=> AMP. N6-(1,2-Dicarboxyethyl)-AMP <=> Fumarate + AMP (R01083, EC 4.3.2.2). Catalysed by adenylosuccinate lyase: purB.
3. AMP <=> ADP. ATP + AMP <=> 2 ADP (R00127, EC 2.7.4.3). Catalysed by adenylate kinase: adk (NCTC11923_01061).
4. ADP <=> ATP. ATP + NDP <=> ADP + Nucleoside triphosphate (R00331, EC 2.7.4.6). Catalysed by nucleoside-diphosphate kinase: ndkA.

Reaction sequence 22
1. Tetrahydrofolate <=> 5,10-Methylenetetrahydrofolate. 5,10-Methylenetetrahydrofolate + Glycine + H2O <=> Tetrahydrofolate + L-Serine (R00945, EC 2.1.2.1). Catalysed by glycine hydroxymethyltransferase: glyA1 (NCTC11923_01191).
2. 5,10-Methylenetetrahydrofolate <=> 5,10-Methenyltetrahydrofolate. 5,10-Methylenetetrahydrofolate + NADP+ <=> 5,10-Methenyltetrahydrofolate + NADPH (R01220, EC 1.5.1.5). Catalysed by methylenetetrahydrofolate dehydrogenase (NADP+) / methenyltetrahydrofolate cyclohydrolase: folD (NCTC11923_01192).
3. 5,10-Methenyltetrahydrofolate <=> 10-Formyltetrahydrofolate. 5,10-Methenyltetrahydrofolate + H2O <=> 10-Formyltetrahydrofolate + H+ (R01655, EC 3.5.4.9). Catalysed by methylenetetrahydrofolate dehydrogenase (NADP+) / methenyltetrahydrofolate cyclohydrolase: folD.
4. 10-Formyltetrahydrofolate <=> Tetrahydrofolate. Tetrahydrofolate + Formate + ATP <=> ADP + Orthophosphate + 10-Formyltetrahydrofolate (R00943, EC 6.3.4.3). Catalysed by formate--tetrahydrofolate ligase: fhs (NCTC11923_01506).

Reaction sequence 23
1. alpha-D-Glucose <=> alpha-D-Glucose 6-phosphate. Reaction R01786 (glkA_1, glkA_2), as in step 1 of reaction sequence 5. Alternatively: Reaction R02189 (ppgK_1, ppgK_2), as in step 1 of reaction sequence 5.
2. alpha-D-Glucose 6-phosphate <=> D-Glucose 1-phosphate. D-Glucose 1-phosphate <=> alpha-D-Glucose 6-phosphate (R00959, EC 5.4.2.2). Catalysed by phosphoglucomutase: pgm (NCTC11923_00701).
3. D-Glucose 1-phosphate <=> UDP-glucose. UTP + D-Glucose 1-phosphate <=> Diphosphate + UDP-glucose (R00289, EC 2.7.7.9). Catalysed by UTP--glucose-1-phosphate uridylyltransferase: NCTC11923_01799.

Reaction sequence 24
1. Glycine + Lipoylprotein <=> [Protein]-S8-aminomethyldihydrolipoyllysine + CO2 (R03425, EC 1.4.4.2). Catalysed by glycine cleavage system P protein (glycine dehydrogenase): gcvP (NCTC11923_01517).
2. [Protein]-S8-aminomethyldihydrolipoyllysine + Tetrahydrofolate <=> Dihydrolipoylprotein + 5,10-Methylenetetrahydrofolate + Ammonia (R04125, EC 2.1.2.10). Catalysed by glycine cleavage system T protein (aminomethyltransferase): gcvT (NCTC11923_01516).
3. Dihydrolipoylprotein <=> Lipoylprotein. Dihydrolipoylprotein + NAD+ <=> Lipoylprotein + NADH + H+ (R03815, EC 1.8.1.4). Catalysed by dihydrolipoyl dehydrogenase: pdhD.
4. From the substrate of step 2: Glycine + Tetrahydrofolate <=> Ammonia + 5,10-Methylenetetrahydrofolate. Glycine + Tetrahydrofolate + NAD+ <=> 5,10-Methylenetetrahydrofolate + Ammonia + CO2 + NADH + H+ (R01221, EC 1.4.1.27). Catalysed by glycine cleavage system P protein (glycine dehydrogenase): gcvP; dihydrolipoyl dehydrogenase: pdhD; glycine cleavage system T protein (aminomethyltransferase): gcvT; glycine cleavage system H protein: gcvH (NCTC11923_01515).

Reaction sequence 25
1. 3-Methyl-2-oxobutanoic acid + Acetyl-CoA <=> alpha-Isopropylmalate. alpha-Isopropylmalate + CoA <=> Acetyl-CoA + 3-Methyl-2-oxobutanoic acid + H2O (R01213, EC 2.3.3.13). Catalysed by 2-isopropylmalate synthase: leuA_1 (NCTC11923_01666), leuA_2 (NCTC11923_02386).
2. alpha-Isopropylmalate => (2R,3S)-3-Isopropylmalate. alpha-Isopropylmalate <=> 2-Isopropylmaleate + H2O (R03968, EC 4.2.1.33). Catalysed by 3-isopropylmalate/(R)-2-methylmalate dehydratase large subunit: leuC (NCTC11923_01545); 3-isopropylmalate/(R)-2-methylmalate dehydratase small subunit: leuD (NCTC11923_01546). Then: (2R,3S)-3-Isopropylmalate <=> 2-Isopropylmaleate + H2O (R04001, EC 4.2.1.33). Catalysed by 3-isopropylmalate/(R)-2-methylmalate dehydratase large subunit: leuC; 3-isopropylmalate/(R)-2-methylmalate dehydratase small subunit: leuD.
3. (2R,3S)-3-Isopropylmalate <=> 4-Methyl-2-oxopentanoate. (2R,3S)-3-Isopropylmalate + NAD+ <=> (2S)-2-Isopropyl-3-oxosuccinate + NADH + H+ (R04426, EC 1.1.1.85). Catalysed by 3-isopropylmalate dehydrogenase: leuB (NCTC11923_02390). Then: 4-Methyl-2-oxopentanoate + CO2 <=> (2S)-2-Isopropyl-3-oxosuccinate (R01652). Non-enzymatic.

Reaction sequence 26
1. D-Glucose 1-phosphate <=> dTDP-glucose. dTTP + D-Glucose 1-phosphate <=> Diphosphate + dTDP-glucose (R02328, EC 2.7.7.24). Catalysed by glucose-1-phosphate thymidylyltransferase: rmlA (NCTC11923_02529).
2. dTDP-glucose <=> dTDP-4-oxo-6-deoxy-D-glucose. dTDP-glucose <=> dTDP-4-oxo-6-deoxy-D-glucose + H2O (R06513, EC 4.2.1.46). Catalysed by dTDP-glucose 4,6-dehydratase: rmlB (NCTC11923_02551).
3. dTDP-4-oxo-6-deoxy-D-glucose <=> dTDP-4-dehydro-beta-L-rhamnose (R06514, EC 5.1.3.13). Catalysed by dTDP-4-dehydrorhamnose 3,5-epimerase/reductase: rfbC (NCTC11923_02539).
4. dTDP-4-dehydro-beta-L-rhamnose <=> dTDP-L-rhamnose. dTDP-L-rhamnose + NADP+ <=> dTDP-4-dehydro-beta-L-rhamnose + NADPH + H+ (R02777, EC 1.1.1.133). Catalysed by dTDP-4-dehydrorhamnose 3,5-epimerase/reductase: rfbC.

Reaction sequence 27
1. Octanoyl-[acp] <=> [Lipoyl-carrier protein E2]-N6-octanoyl-L-lysine. Octanoyl-[acp] + Lipoyl-carrier protein E2 <=> [Lipoyl-carrier protein E2]-N6-octanoyl-L-lysine + Acyl-carrier protein (R12427, EC 2.3.1.181). Catalysed by lipoyl(octanoyl) transferase: lipB (NCTC11923_02042).
2. [Lipoyl-carrier protein E2]-N6-octanoyl-L-lysine <=> Enzyme N6-(dihydrolipoyl)lysine. [Lipoyl-carrier protein E2]-N6-octanoyl-L-lysine + [Fe-S] cluster scaffold protein carrying a [4Fe-4S]2+ cluster + 2 S-Adenosyl-L-methionine + 2 Reduced [2Fe-2S] ferredoxin + 8 H+ <=> Enzyme N6-(dihydrolipoyl)lysine + [Fe-S] cluster scaffold protein + 2 Hydrogen sulfide + 4 Fe2+ + 2 L-Methionine + 2 5'-Deoxyadenosine + 2 Oxidized [2Fe-2S] ferredoxin (R12423, EC 2.8.1.8). Catalysed by lipoyl synthase: lipA (NCTC11923_02043).
3. From the substrate of step 1: Octanoyl-[acp] <=> [Glycine cleavage system H]-N6-octanoyl-L-lysine. Octanoyl-[acp] + Glycine cleavage system H <=> [Glycine cleavage system H]-N6-octanoyl-L-lysine + Acyl-carrier protein (R12428, EC 2.3.1.181). Catalysed by lipoyl(octanoyl) transferase: lipB.
4. [Glycine cleavage system H]-N6-octanoyl-L-lysine <=> Dihydrolipoylprotein. [Glycine cleavage system H]-N6-octanoyl-L-lysine + [Fe-S] cluster scaffold protein carrying a [4Fe-4S]2+ cluster + 2 S-Adenosyl-L-methionine + 2 Reduced [2Fe-2S] ferredoxin + 8 H+ <=> Dihydrolipoylprotein + [Fe-S] cluster scaffold protein + 2 Hydrogen sulfide + 4 Fe2+ + 2 L-Methionine + 2 5'-Deoxyadenosine + 2 Oxidized [2Fe-2S] ferredoxin (R12424, EC 2.8.1.8). Catalysed by lipoyl synthase: lipA.

Reaction sequence 28
1. 3-Phospho-D-glycerate <=> 3-Phosphonooxypyruvate. 3-Phospho-D-glycerate + NAD+ <=> 3-Phosphonooxypyruvate + NADH + H+ (R01513, EC 1.1.1.95). Catalysed by D-3-phosphoglycerate dehydrogenase / 2-oxoglutarate reductase: serA (NCTC11923_00513).
2. 3-Phosphonooxypyruvate <=> O-Phospho-L-serine. O-Phospho-L-serine + 2-Oxoglutarate <=> 3-Phosphonooxypyruvate + L-Glutamate (R04173, EC 2.6.1.52). Catalysed by phosphoserine aminotransferase: serC (NCTC11923_00514).
3. O-Phospho-L-serine <=> L-Serine. O-Phospho-L-serine + H2O <=> L-Serine + Orthophosphate (R00582, EC 3.1.3.3). Catalysed by phosphoserine phosphatase: serB (NCTC11923_01679).

Reaction sequence 29
1. Dimethylallyl diphosphate + Isopentenyl diphosphate <=> Geranyl diphosphate. Dimethylallyl diphosphate + Isopentenyl diphosphate <=> Diphosphate + Geranyl diphosphate (R01658, EC 2.5.1.1). Catalysed by geranylgeranyl diphosphate synthase, type I: NCTC11923_01705.
2. Geranyl diphosphate + Isopentenyl diphosphate <=> trans,trans-Farnesyl diphosphate. Geranyl diphosphate + Isopentenyl diphosphate <=> Diphosphate + trans,trans-Farnesyl diphosphate (R02003, EC 2.5.1.10). Catalysed by geranylgeranyl diphosphate synthase, type I: NCTC11923_01705.
3. trans,trans-Farnesyl diphosphate + Isopentenyl diphosphate <=> Geranylgeranyl diphosphate. trans,trans-Farnesyl diphosphate + Isopentenyl diphosphate <=> Diphosphate + Geranylgeranyl diphosphate (R02061, EC 2.5.1.29). Catalysed by geranylgeranyl diphosphate synthase, type I: NCTC11923_01705.

Reaction sequence 30
1. L-Glutamate <=> L-Glutamyl 5-phosphate. ATP + L-Glutamate <=> ADP + L-Glutamyl 5-phosphate (R00239, EC 2.7.2.11). Catalysed by glutamate 5-kinase: proB (NCTC11923_01582).
2. L-Glutamyl 5-phosphate <=> L-Glutamate 5-semialdehyde. L-Glutamate 5-semialdehyde + Orthophosphate + NADP+ <=> L-Glutamyl 5-phosphate + NADPH + H+ (R03313, EC 1.2.1.41). Catalysed by glutamate-5-semialdehyde dehydrogenase: proA (NCTC11923_01585).
3. L-Glutamate 5-semialdehyde <=> (S)-1-Pyrroline-5-carboxylate. L-Glutamate 5-semialdehyde <=> (S)-1-Pyrroline-5-carboxylate + H2O (R03314). Non-enzymatic.
4. (S)-1-Pyrroline-5-carboxylate <=> L-Proline. L-Proline + NADP+ <=> (S)-1-Pyrroline-5-carboxylate + NADPH + H+ (R01251, EC 1.5.1.2). Catalysed by pyrroline-5-carboxylate reductase: proC (NCTC11923_02324).

Reaction sequence 31
1. Nitrate <=> Nitrite. Nitrite + Acceptor + H2O <=> Nitrate + Reduced acceptor (R00798, EC 1.7.99.-). Catalysed by nitrate reductase / nitrite oxidoreductase, alpha subunit: narG (NCTC11923_02483); nitrate reductase / nitrite oxidoreductase, beta subunit: narY (NCTC11923_02484); nitrate reductase gamma subunit: narX_2 (NCTC11923_02486). Alternatively: Nitrate + Hydroquinone <=> Nitrite + Quinone + H2O (R09497, EC 1.7.5.1). Catalysed by nitrate reductase / nitrite oxidoreductase, alpha subunit: narG; nitrate reductase / nitrite oxidoreductase, beta subunit: narY; nitrate reductase gamma subunit: narX_2.
2. Nitrite <=> Ammonia. Ammonia + 2 H2O + 6 Ferricytochrome c <=> Nitrite + 6 Ferrocytochrome c + 6 H+ (R05712, EC 1.7.2.2). Catalysed by nitrite reductase (cytochrome c-552): nrfA (NCTC11923_00168); cytochrome c nitrite reductase small subunit: nrfH (NCTC11923_00169).

Reaction sequence 32
1. Carbamoyl phosphate + L-Ornithine <=> L-Citrulline. Carbamoyl phosphate + L-Ornithine <=> Orthophosphate + L-Citrulline (R01398, EC 2.1.3.3). Catalysed by ornithine carbamoyltransferase: argF (NCTC11923_01949).
2. L-Citrulline + L-Aspartate <=> N-(L-Arginino)succinate. ATP + L-Citrulline + L-Aspartate <=> AMP + Diphosphate + N-(L-Arginino)succinate (R01954, EC 6.3.4.5). Catalysed by argininosuccinate synthase: argG (NCTC11923_02139).
3. N-(L-Arginino)succinate <=> L-Arginine + Fumarate. N-(L-Arginino)succinate <=> Fumarate + L-Arginine (R01086, EC 4.3.2.1). Catalysed by argininosuccinate lyase: argH (NCTC11923_02137).

Reaction sequence 33
1. D-Fructose 6-phosphate <=> D-Mannose 6-phosphate. D-Mannose 6-phosphate <=> D-Fructose 6-phosphate (R00772, EC 5.3.1.8). Catalysed by mannose-6-phosphate isomerase: manA (NCTC11923_02528).
2. D-Mannose 6-phosphate <=> D-Mannose 1-phosphate (R01818, EC 5.4.2.8). Catalysed by phosphomannomutase: NCTC11923_01238.
3. D-Mannose 1-phosphate <=> GDP-mannose. GTP + D-Mannose 1-phosphate <=> Diphosphate + GDP-mannose (R00885, EC 2.7.7.13). Catalysed by mannose-1-phosphate guanylyltransferase: manC1 (NCTC11923_01204).

Reaction sequence 34
1. L-Serine <=> O-Acetyl-L-serine. L-Serine + Acetyl-CoA <=> O-Acetyl-L-serine + CoA (R00586, EC 2.3.1.30). Catalysed by serine O-acetyltransferase: cysE (NCTC11923_01433).
2. O-Acetyl-L-serine + Hydrogen sulfide <=> L-Cysteine. O-Acetyl-L-serine + Hydrogen sulfide <=> L-Cysteine + Acetate (R00897, EC 2.5.1.47). Catalysed by cysteine synthase: cysK1 (NCTC11923_01434).

Reaction sequence 35
1. Acetyl-CoA <=> Acetyl phosphate. Acetyl-CoA + Orthophosphate <=> CoA + Acetyl phosphate (R00230, EC 2.3.1.8). Catalysed by phosphate acetyltransferase: pta (NCTC11923_01110).
2. Acetyl phosphate <=> Acetate. ATP + Acetate <=> ADP + Acetyl phosphate (R00315, EC 2.7.2.1). Catalysed by acetate kinase: ackA (NCTC11923_01109).

Reaction sequence 36
1. L-Proline <=> (S)-1-Pyrroline-5-carboxylate. L-Proline + Quinone <=> (S)-1-Pyrroline-5-carboxylate + Hydroquinone (R01253, EC 1.5.5.2). Catalysed by RHH-type transcriptional regulator, proline utilization regulon repressor / proline dehydrogenase / delta 1-pyrroline-5-carboxylate dehydrogenase: putA (NCTC11923_01661).
2. (S)-1-Pyrroline-5-carboxylate <=> L-Glutamate 5-semialdehyde. L-Glutamate 5-semialdehyde <=> (S)-1-Pyrroline-5-carboxylate + H2O (R03314). Non-enzymatic.
3. L-Glutamate 5-semialdehyde <=> L-Glutamate. L-Glutamate 5-semialdehyde + NADP+ + H2O <=> L-Glutamate + NADPH + H+ (R13148, EC 1.2.1.88). Catalysed by RHH-type transcriptional regulator, proline utilization regulon repressor / proline dehydrogenase / delta 1-pyrroline-5-carboxylate dehydrogenase: putA.

Reaction sequence 37 (genes listed for only part of it)
1. GTP <=> Formamidopyrimidine nucleoside triphosphate. GTP + H2O <=> Formamidopyrimidine nucleoside triphosphate (R00428, EC 3.5.4.16). Catalysed by GTP cyclohydrolase IA: folE (NCTC11923_00998).
2. Formamidopyrimidine nucleoside triphosphate <=> 2,5-Diaminopyrimidine nucleoside triphosphate. Formamidopyrimidine nucleoside triphosphate + H2O <=> 2,5-Diaminopyrimidine nucleoside triphosphate + Formate (R05046, EC 3.5.4.16). Catalysed by GTP cyclohydrolase IA: folE.
3. 2,5-Diaminopyrimidine nucleoside triphosphate <=> 2,5-Diamino-6-(5'-triphosphoryl-3',4'-trihydroxy-2'-oxopentyl)-amino-4-oxopyrimidine (R05048, EC 3.5.4.16). Catalysed by GTP cyclohydrolase IA: folE.
4. 2,5-Diamino-6-(5'-triphosphoryl-3',4'-trihydroxy-2'-oxopentyl)-amino-4-oxopyrimidine <=> 7,8-Dihydroneopterin 3'-triphosphate. 7,8-Dihydroneopterin 3'-triphosphate + H2O <=> 2,5-Diamino-6-(5'-triphosphoryl-3',4'-trihydroxy-2'-oxopentyl)-amino-4-oxopyrimidine (R04639, EC 3.5.4.16). Catalysed by GTP cyclohydrolase IA: folE.
5. 7,8-Dihydroneopterin 3'-triphosphate <=> Dihydroneopterin phosphate. Reaction R04638. No gene is listed for this step.
6. Dihydroneopterin phosphate <=> 7,8-Dihydroneopterin. Reaction R04621. No gene is listed for this step.
7. 7,8-Dihydroneopterin <=> 6-(Hydroxymethyl)-7,8-dihydropterin. 7,8-Dihydroneopterin <=> Glycolaldehyde + 6-(Hydroxymethyl)-7,8-dihydropterin (R03504, EC 4.1.2.25). Catalysed by dihydroneopterin aldolase / 2-amino-4-hydroxy-6-hydroxymethyldihydropteridine diphosphokinase: folB (NCTC11923_01005).
8. 6-(Hydroxymethyl)-7,8-dihydropterin <=> 6-Hydroxymethyl-7,8-dihydropterin diphosphate. ATP + 6-(Hydroxymethyl)-7,8-dihydropterin <=> AMP + 6-Hydroxymethyl-7,8-dihydropterin diphosphate (R03503, EC 2.7.6.3). Catalysed by dihydroneopterin aldolase / 2-amino-4-hydroxy-6-hydroxymethyldihydropteridine diphosphokinase: folB.
9. From the product of step 7: 6-(Hydroxymethyl)-7,8-dihydropterin <=> Dihydropteroate. 6-(Hydroxymethyl)-7,8-dihydropterin + 4-Aminobenzoate <=> Dihydropteroate + H2O (R03066, EC 2.5.1.15). Catalysed by dihydropteroate synthase: folP1 (NCTC11923_01004).
10. From the product of step 8: 6-Hydroxymethyl-7,8-dihydropterin diphosphate <=> Dihydropteroate. 6-Hydroxymethyl-7,8-dihydropterin diphosphate + 4-Aminobenzoate <=> Diphosphate + Dihydropteroate (R03067, EC 2.5.1.15). Catalysed by dihydropteroate synthase: folP1.
11. Dihydropteroate <=> Dihydrofolate. ATP + Dihydropteroate + L-Glutamate <=> ADP + Orthophosphate + Dihydrofolate (R02237, EC 6.3.2.12, 6.3.2.17). Catalysed by dihydrofolate synthase / folylpolyglutamate synthase: fgs (NCTC11923_02320).
12. Dihydrofolate <=> Tetrahydrofolate. Tetrahydrofolate + NAD+ <=> Dihydrofolate + NADH + H+ (R00936, EC 1.5.1.3). Catalysed by dihydrofolate reductase: folA (NCTC11923_01284). Alternatively: Tetrahydrofolate + NADP+ <=> Dihydrofolate + NADPH + H+ (R00939, EC 1.5.1.3). Catalysed by dihydrofolate reductase: folA.

Reaction sequence 38 (genes listed for only part of it)
1. L-Glutamate <=> L-Glutamyl-tRNA(Glu). tRNA(Glu) + L-Glutamate + ATP <=> L-Glutamyl-tRNA(Glu) + Diphosphate + AMP (R05578, EC 6.1.1.17). Catalysed by glutamyl-tRNA synthetase: gltX (NCTC11923_01490).
2. L-Glutamyl-tRNA(Glu) <=> (S)-4-Amino-5-oxopentanoate. Reaction R04109 (hemA), as in step 1 of reaction sequence 10.
3. (S)-4-Amino-5-oxopentanoate <=> 5-Aminolevulinate. Reaction R02272 (hemL, hemL2), as in step 2 of reaction sequence 10.
4. 5-Aminolevulinate <=> Porphobilinogen. Reaction R00036 (hemB), as in step 3 of reaction sequence 10.
5. Porphobilinogen <=> Hydroxymethylbilane. Reaction R00084 (hemC), as in step 4 of reaction sequence 10.
6. Hydroxymethylbilane <=> Uroporphyrinogen III. Reaction R03165 (NCTC11923_00429), as in step 5 of reaction sequence 10.
7. Uroporphyrinogen III <=> Coproporphyrinogen III. Uroporphyrinogen III <=> Coproporphyrinogen III + 4 CO2 (R03197, EC 4.1.1.37). Catalysed by uroporphyrinogen decarboxylase: hemE (NCTC11923_00426).
8. Coproporphyrinogen III <=> Protoporphyrinogen IX. Reaction R03220 or R06895. No gene is listed for this step.
9. Protoporphyrinogen IX <=> Protoporphyrin. Protoporphyrinogen IX + 3 Oxygen <=> Protoporphyrin + 3 Hydrogen peroxide (R03222, EC 1.3.3.4). Catalysed by protoporphyrinogen/coproporphyrinogen III oxidase: hemY (NCTC11923_00427). Alternatively: Protoporphyrinogen IX + 3 Quinone <=> Protoporphyrin + 3 Hydroquinone (R09489, EC 1.3.5.3). Catalysed by menaquinone-dependent protoporphyrinogen oxidase: hemG (NCTC11923_02145).
10. Protoporphyrin <=> Heme. Protoporphyrin + Fe2+ <=> Heme + 2 H+ (R00310, EC 4.98.1.1). Catalysed by protoporphyrin/coproporphyrin ferrochelatase: hemH (NCTC11923_00424).

Reaction sequence 39 (genes listed for only part of it)
1. L-Aspartate <=> 4-Phospho-L-aspartate. Reaction R00480 (lysC), as in step 1 of reaction sequence 7.
2. 4-Phospho-L-aspartate <=> L-Aspartate 4-semialdehyde. Reaction R02291 (asd), as in step 2 of reaction sequence 7.
3. L-Aspartate 4-semialdehyde <=> (2S,4S)-4-Hydroxy-2,3,4,5-tetrahydrodipicolinate. Reaction R10147 (dapA_1, yagE, dapA_2), as in step 3 of reaction sequence 11.
4. (2S,4S)-4-Hydroxy-2,3,4,5-tetrahydrodipicolinate <=> 2,3,4,5-Tetrahydrodipicolinate. Reaction R04198 (dapB), as in step 4 of reaction sequence 11. Alternatively: Reaction R04199 (dapB), as in step 4 of reaction sequence 11.
5. 2,3,4,5-Tetrahydrodipicolinate <=> N-Succinyl-2-L-amino-6-oxoheptanedioate. Succinyl-CoA + 2,3,4,5-Tetrahydrodipicolinate + H2O <=> CoA + N-Succinyl-2-L-amino-6-oxoheptanedioate (R04365, EC 2.3.1.117). Catalysed by 2,3,4,5-tetrahydropyridine-2,6-dicarboxylate N-succinyltransferase: dapD (NCTC11923_02652).
6. N-Succinyl-2-L-amino-6-oxoheptanedioate <=> N-Succinyl-LL-2,6-diaminoheptanedioate. N-Succinyl-LL-2,6-diaminoheptanedioate + 2-Oxoglutarate <=> N-Succinyl-2-L-amino-6-oxoheptanedioate + L-Glutamate (R04475, EC 2.6.1.17). Catalysed by acetylornithine/N-succinyldiaminopimelate aminotransferase: argD.
7. N-Succinyl-LL-2,6-diaminoheptanedioate <=> LL-2,6-Diaminoheptanedioate. Reaction R02734. No gene is listed for this step.
8. LL-2,6-Diaminoheptanedioate <=> meso-2,6-Diaminoheptanedioate (R02735, EC 5.1.1.7). Catalysed by diaminopimelate epimerase: dapF (NCTC11923_01530).
9. meso-2,6-Diaminoheptanedioate <=> L-Lysine. Reaction R00451 (lysA), as in step 7 of reaction sequence 11.

Reaction sequence 40 (genes listed for only part of it)
1. Oxaloacetate <=> Phosphoenolpyruvate. GTP + Oxaloacetate <=> GDP + Phosphoenolpyruvate + CO2 (R00431, EC 4.1.1.32). Catalysed by phosphoenolpyruvate carboxykinase (GTP): pckG (NCTC11923_00150). Alternatively: ITP + Oxaloacetate <=> IDP + Phosphoenolpyruvate + CO2 (R00726, EC 4.1.1.32). Catalysed by phosphoenolpyruvate carboxykinase (GTP): pckG.
2. Phosphoenolpyruvate <=> 2-Phospho-D-glycerate. Reaction R00658 (eno), as in step 9 of reaction sequence 5.
3. 2-Phospho-D-glycerate <=> 3-Phospho-D-glycerate. Reaction R01518 (gpmA), as in step 8 of reaction sequence 5.
4. 3-Phospho-D-glycerate <=> 3-Phospho-D-glyceroyl phosphate. Reaction R01512 (pgk), as in step 7 of reaction sequence 5.
5. 3-Phospho-D-glyceroyl phosphate <=> D-Glyceraldehyde 3-phosphate. Reaction R01061 (gap), as in step 6 of reaction sequence 5.
6. D-Glyceraldehyde 3-phosphate <=> Glycerone phosphate. Reaction R01015 (tpiA), as in step 5 of reaction sequence 5.
7. Glycerone phosphate + D-Glyceraldehyde 3-phosphate <=> D-Fructose 1,6-bisphosphate. Reaction R01068 (fba_1, fba_2), as in step 4 of reaction sequence 5.
8. D-Fructose 1,6-bisphosphate <=> D-Fructose 6-phosphate. Reaction R00762. No gene is listed for this step.

Reaction sequence 41 (genes listed for only part of it)
1. L-Glutamyl-tRNA(Glu) <=> (S)-4-Amino-5-oxopentanoate. Reaction R04109 (hemA), as in step 1 of reaction sequence 10.
2. (S)-4-Amino-5-oxopentanoate <=> 5-Aminolevulinate. Reaction R02272 (hemL, hemL2), as in step 2 of reaction sequence 10.
3. 5-Aminolevulinate <=> Porphobilinogen. Reaction R00036 (hemB), as in step 3 of reaction sequence 10.
4. Porphobilinogen <=> Hydroxymethylbilane. Reaction R00084 (hemC), as in step 4 of reaction sequence 10.
5. Hydroxymethylbilane <=> Uroporphyrinogen III. Reaction R03165 (NCTC11923_00429), as in step 5 of reaction sequence 10.
6. Uroporphyrinogen III <=> Coproporphyrinogen III. Reaction R03197 (hemE), as in step 7 of reaction sequence 38.
7. Coproporphyrinogen III <=> Coproporphyrin III. Coproporphyrinogen III + 3 Oxygen <=> Coproporphyrin III + 3 Hydrogen peroxide (R04178, EC 1.3.3.15). Catalysed by protoporphyrinogen/coproporphyrinogen III oxidase: hemY.
8. Coproporphyrin III <=> Fe-coproporphyrin III. Fe-coproporphyrin III + 2 H+ <=> Coproporphyrin III + Fe2+ (R11329, EC 4.99.1.9). Catalysed by protoporphyrin/coproporphyrin ferrochelatase: hemH.
9. Fe-coproporphyrin III <=> Heme. Reaction R11522. No gene is listed for this step.

Reaction sequence 42 (genes listed for only part of it)
1. Chorismate <=> Isochorismate (R01717, EC 5.4.4.2). Catalysed by menaquinone-specific isochorismate synthase: dhbC (NCTC11923_02637).
2. Isochorismate <=> 2-Succinyl-5-enolpyruvyl-6-hydroxy-3-cyclohexene-1-carboxylate. Isochorismate + 2-Oxoglutarate <=> 2-Succinyl-5-enolpyruvyl-6-hydroxy-3-cyclohexene-1-carboxylate + CO2 (R08165, EC 2.2.1.9). Catalysed by 2-succinyl-5-enolpyruvyl-6-hydroxy-3-cyclohexene-1-carboxylate synthase: menD (NCTC11923_02639).
3. 2-Succinyl-5-enolpyruvyl-6-hydroxy-3-cyclohexene-1-carboxylate <=> (1R,6R)-6-Hydroxy-2-succinylcyclohexa-2,4-diene-1-carboxylate. Reaction R08166. No gene is listed for this step.

This pathway is Metabolic pathways - Actinomyces slackii.
KEGG pathway asla01100
